diethylphosphate degradation in [Clostridium] innocuum
Subsystem of I46 (AGStecher/OMM12-Resource), a genome-scale metabolic model of [Clostridium] innocuum. It holds 5 reactions and 1 gene.

1. Glycerone phosphate phosphohydrolase (alkaline optimum) (rxn00743_c0), EC 3.1.3.2
   H2O + Glycerone-phosphate → Phosphate + Glycerone  (cytosol)
   Genes: QQR27081_1

2. thiamin monophosphate phosphohydrolase (rxn01539_c0), EC 3.1.3.2
   H2O + Thiamine phosphate → Phosphate + Thiamin  (cytosol)
   Genes: QQR27081_1

3. 4-Nitrophenyl phosphate phosphohydrolase (rxn02166_c0), EC 3.1.3.2
   H2O + 4-Nitrophenyl phosphate → Phosphate + PNP  (cytosol)
   Genes: QQR27081_1

4. 2-Amino-4-hydroxy-6-(erythro-1,2,3-trihydroxypropyl) dihydropteridine triphosphate phosphohydrolase (alkaline optimum) (rxn03167_c0), EC 3.1.3.2, 3.1.3.1
   3 H2O + 7,8-Dihydroneopterin 3'-triphosphate → 3 Phosphate + 2 H+ + Dihydroneopterin  (cytosol)
   Genes: QQR27081_1

5. alkaline phosphatase (rxn25123_c0), EC 3.1.3.2, 3.1.3.1
   H2O + ethylphosphate → Phosphate + Ethanol  (cytosol)
   Genes: QQR27081_1